Taurine and hypotaurine metabolism in Neorickettsia sennetsu (strain Miyayama)
Subsystem of Path2Models BMID000000141174, a genome-scale metabolic model of Neorickettsia sennetsu (strain Miyayama). It holds 1 reaction and 2 genes.
The model assigns no subsystems; reactions are grouped by the KEGG pathway of their KEGG reaction, so a group may be only a fragment of its pathway. Arrows are two-way because the pipeline did not curate directions.

1. L-glutamate:NAD+ oxidoreductase (deaminating) (MNXR32818_i), EC 1.4.1.2, 1.4.1.3, 1.4.1.4
   H2O + NAD(+) + L-glutamate <-> H(+) + NADH(2-) + NH4(+) + 2-oxoglutarate  (intracellular)
   Genes: NSE_0514 or NSE_0758